Vitamin B12 metabolism in Enterococcus faecium UAA431
Subsystem of AGORA2 Enterococcus faecium UAA431, a genome-scale metabolic model of Enterococcus faecium UAA431, version 2.01. It holds 6 reactions.

1. Cobinamide adenyltransferase, EC 2.5.1.17
   ATP + Cobinamide + proton ⇌ Adenosyl cobinamide + triphosphate(5-)  (cytosol)

2. Adenosyl cobinamide kinase, EC 2.7.1.156
   Adenosyl cobinamide + ATP → Adenosyl cobinamide phosphate + ADP + proton  (cytosol)

3. Adenosyl cobinamide phosphate guanyltransferase, EC 2.7.1.156
   Adenosyl cobinamide phosphate + GTP + proton → Adenosine-GDP-cobinamide + Diphosphate  (cytosol)

4. Adenosylcobalamin 5-phosphate synthase, EC 3.1.3.73
   Adenosine-GDP-cobinamide + N1-(alpha-D-ribosyl)-5,6-dimethylbenzimidazole → Adenosylcobalamin + GMP + proton  (cytosol)

5. Oxygen Independent coproporphyrinogen-III oxidase, EC 1.3.99.22
   2 S-Adenosyl-L-methionine + Coproporphyrinogen III → 2 Carbon dioxide + 2 5-Deoxyadenosine + 2 L-methionine + Protoporphyrinogen IX  (cytosol)

6. alpha-ribazole 5-phosphate phosphatase, EC 3.1.3.-
   N1-(5-Phospho-alpha-D-ribosyl)-5,6-dimethylbenzimidazole + Water → hydrogenphosphate + N1-(alpha-D-ribosyl)-5,6-dimethylbenzimidazole  (cytosol)